CoA synthesis in Carnobacterium maltaromaticum
Subsystem of Carnobacterium_maltaromaticum_S39_bc39_testmultiplegenomes (TheMEMOLab/SalmonMicrobialGenomeAtlas_SMGA), a genome-scale metabolic model of Carnobacterium maltaromaticum. It holds 8 reactions and 8 genes.

- apoprotein + CoA => acyl carrier protein + H+ + adenosine 3,5-bismonophosphate(4-) in the cytosol. acyl-carrier protein synthase (EC 2.7.8.7), encoded by Carnobacterium_maltaromaticum_S39_bc39__testmultiplegenomes.RAST.CDS.952.
- ATP + (R)-Pantothenate => D-4-Phosphopantothenate + ADP + H+ in the cytosol. Pantothenate Kinase (EC 2.7.1.33), encoded by Carnobacterium_maltaromaticum_S39_bc39__testmultiplegenomes.RAST.CDS.4031 or Carnobacterium_maltaromaticum_S39_bc39__testmultiplegenomes.RAST.CDS.4030 or Carnobacterium_maltaromaticum_S39_bc39__testmultiplegenomes.RAST.CDS.4032.
- D-4-Phosphopantothenate + ATP + L-cysteine => N-((R)-4-Phosphopantothenoyl)-L-cysteine + AMP + H+ + Diphosphate in the cytosol. Phosphopantothenate-Cysteine Ligase (EC 6.3.2, 6.3.2.5), encoded by Carnobacterium_maltaromaticum_S39_bc39__testmultiplegenomes.RAST.CDS.2143 or Carnobacterium_maltaromaticum_S39_bc39__testmultiplegenomes.RAST.CDS.2144.
- N-((R)-4-Phosphopantothenoyl)-L-cysteine + H+ => CO2 + Pantetheine 4-phosphate in the cytosol. Phosphopantothenoylcysteine Decarboxylase (EC 4.1.1.36), encoded by Carnobacterium_maltaromaticum_S39_bc39__testmultiplegenomes.RAST.CDS.2143 or Carnobacterium_maltaromaticum_S39_bc39__testmultiplegenomes.RAST.CDS.2144.
- ATP + H+ + Pantetheine 4-phosphate => Dephospho-CoA + Diphosphate in the cytosol. Phosphopantetheine Adenylyltransferase (Ec 2.7.7.3), encoded by Carnobacterium_maltaromaticum_S39_bc39__testmultiplegenomes.RAST.CDS.2040.
- ATP + Dephospho-CoA => ADP + CoA + H+ in the cytosol. Dephospho Coenzyme A Kinase (EC 2.7.1.24), encoded by Carnobacterium_maltaromaticum_S39_bc39__testmultiplegenomes.RAST.CDS.1680.
- ATP + pantetheine <=> ADP + H+ + Pantetheine 4-phosphate in the cytosol. ATP:Pantothenate 4-Phosphotransferase, encoded by Carnobacterium_maltaromaticum_S39_bc39__testmultiplegenomes.RAST.CDS.4030 or Carnobacterium_maltaromaticum_S39_bc39__testmultiplegenomes.RAST.CDS.4031 or Carnobacterium_maltaromaticum_S39_bc39__testmultiplegenomes.RAST.CDS.4032.
- D-4-Phosphopantothenate + CTP + L-cysteine => N-((R)-4-Phosphopantothenoyl)-L-cysteine + CMP + H+ + Diphosphate in the cytosol. (R)-4-Phosphopantothenate:L-Cysteine Ligase Ec:6.3.2.5, encoded by Carnobacterium_maltaromaticum_S39_bc39__testmultiplegenomes.RAST.CDS.2144 or Carnobacterium_maltaromaticum_S39_bc39__testmultiplegenomes.RAST.CDS.2143.

Genes: Carnobacterium_maltaromaticum_S39_bc39__testmultiplegenomes.RAST.CDS.952, Carnobacterium_maltaromaticum_S39_bc39__testmultiplegenomes.RAST.CDS.1680, Carnobacterium_maltaromaticum_S39_bc39__testmultiplegenomes.RAST.CDS.4031, Carnobacterium_maltaromaticum_S39_bc39__testmultiplegenomes.RAST.CDS.4030, Carnobacterium_maltaromaticum_S39_bc39__testmultiplegenomes.RAST.CDS.4032, Carnobacterium_maltaromaticum_S39_bc39__testmultiplegenomes.RAST.CDS.2143, Carnobacterium_maltaromaticum_S39_bc39__testmultiplegenomes.RAST.CDS.2144, Carnobacterium_maltaromaticum_S39_bc39__testmultiplegenomes.RAST.CDS.2040